One subsystem of Generated by homology with MetaCyc database (JunGeng/Microbiota-D3), a genome-scale metabolic model of Bacteroides fragilis YCH46: 3 reactions and 2 genes.

1. 2'-deoxyuridine kinase;2''-deoxyuridine kinase;2'-deoxyuridinee kinase, EC 2.7.1.145, 2.7.1.21
   ATP + 2'-deoxyuridine => ADP + dUMP + H+  (system)
   Genes: YP_097941.1

2. dTMP synthase;thymidylate synthase;5,10-methylenetetrahydrofolate:dUMP C-methyltransferase, EC 2.1.1.45
   dUMP + (-)CH2H4folate => DIHYDROFOLATE-GLU-N + dTMP  (system)
   Genes: YP_101010.1

3. thymidine kinase, EC 2.7.1.145, 2.7.1.21
   ATP + thymidine => ADP + H+ + dTMP  (system)
   Genes: YP_097941.1

Subsystem: pyrimidine deoxyribonucleosides salvage